Biosynthesis of secondary metabolites - Pestalotiopsis fici (part 2 of 3)
KEGG pathway pfy01110
Organism: Pestalotiopsis fici (Eukaryotes > Fungi > Ascomycetes > Sordariomycetes)
Projected from a reference pathway through KEGG orthologs, so not all of it need apply to this organism.

## Fusarinine C biosynthesis, ornithine => fusarinine C (module M01071, partly present)
1. (R)-Mevalonate <=> Mevalonyl-CoA (R13751). Catalysed by mevalonyl-CoA ligase: PFICI_02312, PFICI_05789, PFICI_11098.
2. Mevalonyl-CoA => Anhydromevalonyl-CoA. Reaction R13752. No gene is listed for this step.
3. New starting compound: L-Ornithine => N5-Hydroxy-L-ornithine. L-Ornithine + NADH + H+ + Oxygen <=> N5-Hydroxy-L-ornithine + NAD+ + H2O (R10790, EC 1.14.13.196). Catalysed by L-ornithine N5-monooxygenase: PFICI_10655. Alternatively: Reaction R10789 (PFICI_10655), as in step 1 of module M01070.
4. Anhydromevalonyl-CoA + N5-Hydroxy-L-ornithine => N5-Anhydromevalonyl-N5-hydroxy-L-ornithine. N5-Hydroxy-L-ornithine + Anhydromevalonyl-CoA <=> N5-Anhydromevalonyl-N5-hydroxy-L-ornithine + CoA (R13753, EC 2.3.1.-). Catalysed by N5-hydroxy-L-ornithine N5-transacylase: PFICI_05795.
5. N5-Anhydromevalonyl-N5-hydroxy-L-ornithine => Fusarinine C. 3 N5-Anhydromevalonyl-N5-hydroxy-L-ornithine <=> Fusarinine C (R13754). Catalysed by fusarinine C synthase: PFICI_14616.

## Further reactions
* Cycloartenol <=> 24-Methylidenecycloartanol. Cycloartenol + S-Adenosyl-L-methionine <=> 24-Methylidenecycloartanol + S-Adenosyl-L-homocysteine (R07481, EC 2.1.1.41). Catalysed by sterol 24-C-methyltransferase: PFICI_00782, PFICI_01643, PFICI_06847, PFICI_10966.
* Obtusifoliol <=> 4alpha-Methyl-5alpha-ergosta-8,14,24(28)-trien-3beta-ol. Obtusifoliol + 3 [Reduced NADPH---hemoprotein reductase] + 3 Oxygen <=> 4alpha-Methyl-5alpha-ergosta-8,14,24(28)-trien-3beta-ol + Formate + 3 [Oxidized NADPH---hemoprotein reductase] + 4 H2O (R05731, EC 1.14.14.154). Catalysed by sterol 14alpha-demethylase: PFICI_01425, PFICI_03589.
* 4alpha-Methyl-5alpha-ergosta-8,14,24(28)-trien-3beta-ol <=> 4alpha-Methylfecosterol. 4alpha-Methyl-5alpha-ergosta-8,14,24(28)-trien-3beta-ol + NADPH + H+ <=> 4alpha-Methylfecosterol + NADP+ (R07483, EC 1.3.1.70). Catalysed by Delta14-sterol reductase: PFICI_10199, PFICI_12011.
* 4alpha-Methylfecosterol <=> 24-Methylenelophenol (R07484, EC 5.3.3.5). Catalysed by cholestenol Delta-isomerase: PFICI_07996.
* Delta7-Avenasterol <=> 5-Dehydroavenasterol. Delta7-Avenasterol + 2 Ferrocytochrome b5 + Oxygen + 2 H+ <=> 5-Dehydroavenasterol + 2 Ferricytochrome b5 + 2 H2O (R07486, EC 1.14.19.20). Catalysed by Delta7-sterol 5-desaturase: PFICI_03760, PFICI_10769.
* 5-Dehydroavenasterol <=> Isofucosterol (R07487, EC 1.3.1.21). Catalysed by 7-dehydrocholesterol reductase: PFICI_10198.
* Isofucosterol <=> beta-Sitosterol. Isofucosterol + NADPH + H+ <=> beta-Sitosterol + NADP+ (R07488, EC 1.3.1.-). Catalysed by Delta24-sterol reductase: PFICI_14104.
* 5-Dehydroepisterol <=> 24-Methylenecholesterol (R07492, EC 1.3.1.21). Catalysed by 7-dehydrocholesterol reductase: PFICI_10198.
* 24-Methylenecholesterol <=> Campesterol. 24-Methylenecholesterol + NADPH + H+ <=> Campesterol + NADP+ (R07493, EC 1.3.1.-). Catalysed by Delta24-sterol reductase: PFICI_14104.
* Norsolorinic acid <=> (1'S)-Averantin. (1'S)-Averantin + NADP+ <=> Norsolorinic acid + NADPH + H+ (R10309, EC 1.1.1.349). Catalysed by norsolorinic acid ketoreductase: PFICI_02604, PFICI_13483, PFICI_14974.
* 1'-Hydroxyversicolorone <=> Versiconal hemiacetal acetate. 1'-Hydroxyversicolorone + NADPH + H+ + Oxygen <=> Versiconal hemiacetal acetate + NADP+ + H2O (R10477). Catalysed by hydroxyversicolorone monooxygenase: PFICI_02449.
* 6-Demethylsterigmatocystin <=> Sterigmatocystin. S-Adenosyl-L-methionine + 6-Demethylsterigmatocystin <=> S-Adenosyl-L-homocysteine + Sterigmatocystin (R03112, EC 2.1.1.109). Catalysed by demethylsterigmatocystin 6-O-methyltransferase: PFICI_09442.
* OPC8-CoA <=> trans-2-Enoyl-OPC8-CoA. OPC8-CoA + FAD <=> trans-2-Enoyl-OPC8-CoA + FADH2 (R07888, EC 1.3.3.6). Catalysed by acyl-CoA oxidase: PFICI_03088.
* 3-Oxo-OPC8-CoA <=> OPC6-CoA. OPC6-CoA + Acetyl-CoA <=> CoA + 3-Oxo-OPC8-CoA (R07891, EC 2.3.1.16). Catalysed by acetyl-CoA acyltransferase 1: PFICI_09931, PFICI_10361, PFICI_12831.
* OPC6-CoA <=> trans-2-Enoyl-OPC6-CoA. OPC6-CoA + FAD <=> trans-2-Enoyl-OPC6-CoA + FADH2 (R07892, EC 1.3.3.6). Catalysed by acyl-CoA oxidase: PFICI_03088.
* 3-Oxo-OPC6-CoA <=> OPC4-CoA. OPC4-CoA + Acetyl-CoA <=> CoA + 3-Oxo-OPC6-CoA (R07895, EC 2.3.1.16). Catalysed by acetyl-CoA acyltransferase 1: PFICI_09931, PFICI_10361, PFICI_12831.
* OPC4-CoA <=> trans-2-Enoyl-OPC4-CoA. OPC4-CoA + FAD <=> trans-2-Enoyl-OPC4-CoA + FADH2 (R07896, EC 1.3.3.6). Catalysed by acyl-CoA oxidase: PFICI_03088.
* 3-Oxo-OPC4-CoA <=> (+)-7-Isojasmonic acid CoA. (+)-7-Isojasmonic acid CoA + Acetyl-CoA <=> CoA + 3-Oxo-OPC4-CoA (R07899, EC 2.3.1.16). Catalysed by acetyl-CoA acyltransferase 1: PFICI_09931, PFICI_10361, PFICI_12831.
* L-Phenylalanine <=> trans-Cinnamate. L-Phenylalanine <=> trans-Cinnamate + Ammonia (R00697, EC 4.3.1.24). Catalysed by phenylalanine ammonia-lyase: PFICI_01582.
* 4-Coumarate <=> p-Coumaroyl-CoA. ATP + 4-Coumarate + CoA <=> AMP + Diphosphate + p-Coumaroyl-CoA (R01616, EC 6.2.1.12). Catalysed by 4-coumarate--CoA ligase: PFICI_00196, PFICI_02452, PFICI_07226, PFICI_07715, PFICI_11670, PFICI_13733.
* trans-Anhydromevalonate 5-phosphate <=> Isopentenyl phosphate. trans-Anhydromevalonate 5-phosphate <=> Isopentenyl phosphate + CO2 (R12895, EC 4.1.1.126). Catalysed by flavin prenyltransferase: PFICI_01972, PFICI_11104.
* 4-Hydroxybenzoate + all-trans-Polyprenyl diphosphate <=> 4-Hydroxy-3-polyprenylbenzoate. all-trans-Polyprenyl diphosphate + 4-Hydroxybenzoate <=> 4-Hydroxy-3-polyprenylbenzoate + Diphosphate (R05000, EC 2.5.1.39). Catalysed by 4-hydroxybenzoate polyprenyltransferase: PFICI_09059, PFICI_11869.
* 4-Hydroxy-3-polyprenylbenzoate <=> 2-Polyprenylphenol. 2-Polyprenylphenol + CO2 <=> 4-Hydroxy-3-polyprenylbenzoate (R04985, EC 4.1.1.98). Catalysed by flavin prenyltransferase: PFICI_01972, PFICI_11104.
* 2-Methoxy-6-all-trans-polyprenyl-1,4-benzoquinol <=> 5-Methoxy-2-methyl-3-(all-trans-polyprenyl)benzene-1,4-diol. S-Adenosyl-L-methionine + 2-Methoxy-6-all-trans-polyprenyl-1,4-benzoquinol <=> S-Adenosyl-L-homocysteine + 5-Methoxy-2-methyl-3-(all-trans-polyprenyl)benzene-1,4-diol (R09737, EC 2.1.1.201). Catalysed by 2-methoxy-6-polyprenyl-1,4-benzoquinol methylase: PFICI_10408.
* D-Fructose 6-phosphate <=> D-Mannose 6-phosphate. D-Mannose 6-phosphate <=> D-Fructose 6-phosphate (R00772, EC 5.3.1.8). Catalysed by mannose-6-phosphate isomerase: PFICI_03945, PFICI_06153.
* D-Mannose 6-phosphate <=> D-Mannose 1-phosphate (R01818, EC 5.4.2.8). Catalysed by phosphomannomutase: PFICI_00012.
* D-Mannose 1-phosphate <=> GDP-mannose. GTP + D-Mannose 1-phosphate <=> Diphosphate + GDP-mannose (R00885, EC 2.7.7.13). Catalysed by mannose-1-phosphate guanylyltransferase: PFICI_14187, PFICI_15214.
* L-Methionine <=> S-Adenosyl-L-methionine. Orthophosphate + Diphosphate + S-Adenosyl-L-methionine <=> ATP + L-Methionine + H2O (R00177, EC 2.5.1.6). Catalysed by S-adenosylmethionine synthetase: PFICI_01344.
* L-Aspartate 4-semialdehyde <=> (2S,4S)-4-Hydroxy-2,3,4,5-tetrahydrodipicolinate. L-Aspartate 4-semialdehyde + Pyruvate <=> (2S,4S)-4-Hydroxy-2,3,4,5-tetrahydrodipicolinate + H2O (R10147, EC 4.3.3.7). Catalysed by 4-hydroxy-tetrahydrodipicolinate synthase: PFICI_09826.
* L-Tryptophan <=> Tryptamine. L-Tryptophan <=> Tryptamine + CO2 (R00685, EC 4.1.1.105, 4.1.1.28). Catalysed by aromatic-L-amino-acid/L-tryptophan decarboxylase: PFICI_12923.
* Amylose <=> Starch (R02110, EC 2.4.1.18). Catalysed by 1,4-alpha-glucan branching enzyme: PFICI_09332.
* Lycopene <=> gamma-Carotene (R05341, EC 5.5.1.19). Catalysed by 15-cis-phytoene synthase / lycopene beta-cyclase: PFICI_09860.
* gamma-Carotene <=> beta-Carotene (R03824, EC 5.5.1.19). Catalysed by 15-cis-phytoene synthase / lycopene beta-cyclase: PFICI_09860.
* Malonyl-CoA <=> 6-Methylsalicylate. Acetyl-CoA + 3 Malonyl-CoA + NADPH + H+ <=> 6-Methylsalicylate + 4 CoA + 3 CO2 + NADP+ + H2O (R07253, EC 2.3.1.165). Catalysed by 6-methylsalicylic acid synthase: PFICI_12928.
* L-Arogenate <=> L-Phenylalanine. L-Arogenate <=> L-Phenylalanine + H2O + CO2 (R00691, EC 4.2.1.51). Catalysed by prephenate dehydratase: PFICI_11785.
* O-Acetyl-L-serine + Hydrogen sulfide <=> L-Cysteine. O-Acetyl-L-serine + Hydrogen sulfide <=> L-Cysteine + Acetate (R00897, EC 2.5.1.47). Catalysed by cysteine synthase: PFICI_05348, PFICI_06898; O-acetylhomoserine/O-acetylserine sulfhydrylase: PFICI_11405.
* 3-Dehydroshikimate <=> 3,4-Dihydroxybenzoate. 3-Dehydroshikimate <=> 3,4-Dihydroxybenzoate + H2O (R01627, EC 4.2.1.118). Catalysed by 3-dehydroshikimate dehydratase: PFICI_14925, PFICI_15084.
* L-Histidine => Hercynine. L-Histidine + 3 S-Adenosyl-L-methionine + H+ <=> Hercynine + 3 S-Adenosyl-L-homocysteine (R01169, EC 2.1.1.44). Catalysed by L-histidine Nalpha-methyltransferase / hercynylcysteine S-oxide synthase: PFICI_05616.
* 24-Methylenecholesterol <=> 24-epi-Campesterol. 24-Methylenecholesterol + NADPH + H+ <=> 24-epi-Campesterol + NADP+ (R11096, EC 1.3.1.-). Catalysed by Delta24-sterol reductase: PFICI_14104.
* trans,trans-Farnesyl diphosphate <=> ditrans,polycis-Polyprenyl diphosphate. trans,trans-Farnesyl diphosphate + n Isopentenyl diphosphate <=> ditrans,polycis-Polyprenyl diphosphate + n Diphosphate (R05556, EC 2.5.1.87). Catalysed by ditrans,polycis-polyprenyl diphosphate synthase: PFICI_09320; dehydrodolichyl diphosphate syntase complex subunit NUS1: PFICI_01895.
* trans,trans-Farnesyl diphosphate <=> all-trans-Hexaprenyl diphosphate. trans,trans-Farnesyl diphosphate + 3 Isopentenyl diphosphate <=> all-trans-Hexaprenyl diphosphate + 3 Diphosphate (R09245, EC 2.5.1.83). Catalysed by hexaprenyl diphosphate synthase: PFICI_14449.
* trans,trans-Farnesyl diphosphate <=> S-Farnesyl protein. trans,trans-Farnesyl diphosphate + Protein-cysteine <=> S-Farnesyl protein + Diphosphate (R09844, EC 2.5.1.58). Catalysed by protein farnesyltransferase subunit beta: PFICI_14185; protein farnesyltransferase/geranylgeranyltransferase type-1 subunit alpha: PFICI_12069.
* S-Farnesyl protein <=> Protein C-terminal S-farnesyl-L-cysteine. S-Farnesyl protein + H2O <=> Protein C-terminal S-farnesyl-L-cysteine + Peptide (R09845, EC 3.4.24.84). Catalysed by STE24 endopeptidase: PFICI_07635; intramembrane prenyl-peptidase: PFICI_12628.
* Protein C-terminal S-farnesyl-L-cysteine <=> Protein C-terminal S-farnesyl-L-cysteine methyl ester. S-Adenosyl-L-methionine + Protein C-terminal S-farnesyl-L-cysteine <=> S-Adenosyl-L-homocysteine + Protein C-terminal S-farnesyl-L-cysteine methyl ester (R04496, EC 2.1.1.100). Catalysed by protein-S-isoprenylcysteine O-methyltransferase: PFICI_07492.
* Farnesylcysteine <=> 2-trans,6-trans-Farnesal. Farnesylcysteine + Oxygen + H2O <=> 2-trans,6-trans-Farnesal + L-Cysteine + Hydrogen peroxide (R09562, EC 1.8.3.5, 1.8.3.6). Catalysed by prenylcysteine oxidase / farnesylcysteine lyase: PFICI_03485.
* Lanosterol <=> 4,4-Dimethyl-5alpha-cholesta-8,14,24-trien-3beta-ol. Lanosterol + 6 Reduced ferredoxin + 6 H+ + 3 Oxygen <=> 4,4-Dimethyl-5alpha-cholesta-8,14,24-trien-3beta-ol + Formate + 6 Oxidized ferredoxin + 4 H2O (R12323, EC 1.14.15.36). Catalysed by sterol 14alpha-demethylase: PFICI_01425, PFICI_03589.
* Zymosterol <=> 5alpha-Cholest-8-en-3beta-ol. Zymosterol + NADPH + H+ <=> 5alpha-Cholest-8-en-3beta-ol + NADP+ (R07498, EC 1.3.1.72). Catalysed by Delta24-sterol reductase: PFICI_14104.
* Acyl-carrier protein + Malonyl-CoA <=> Malonyl-[acyl-carrier protein]. Malonyl-CoA + Acyl-carrier protein <=> CoA + Malonyl-[acyl-carrier protein] (R01626, EC 2.3.1.39). Catalysed by [acyl-carrier-protein] S-malonyltransferase: PFICI_06638.
* Acetyl-CoA + Oxaloacetate <=> Citrate. ATP + Citrate + CoA <=> ADP + Orthophosphate + Acetyl-CoA + Oxaloacetate (R00352, EC 2.3.3.8). Catalysed by ATP citrate (pro-S)-lyase: PFICI_08529, PFICI_08530.
* Acetyl-CoA <=> Malonyl-CoA. ATP + Acetyl-CoA + HCO3- <=> ADP + Orthophosphate + Malonyl-CoA (R00742, EC 6.4.1.2). Catalysed by acetyl-CoA carboxylase / biotin carboxylase 1: PFICI_12048.
* Acetaldehyde <=> Acetate. Acetaldehyde + NAD+ + H2O <=> Acetate + NADH + H+ (R00710, EC 1.2.1.3). Catalysed by aldehyde dehydrogenase (NAD+): PFICI_01008, PFICI_01711, PFICI_01726, PFICI_02200, PFICI_02278, PFICI_03403, PFICI_04020, PFICI_05301, PFICI_12735, PFICI_13731, PFICI_15174.
* Acetate <=> Acetyl-CoA. ATP + Acetate + CoA <=> AMP + Diphosphate + Acetyl-CoA (R00235, EC 6.2.1.1). Catalysed by acetyl-CoA synthetase: PFICI_11212.
* Propanoyl-CoA + Acetyl-CoA <=> 2-Methylacetoacetyl-CoA. Propanoyl-CoA + Acetyl-CoA <=> CoA + 2-Methylacetoacetyl-CoA (R00927, EC 2.3.1.16). Catalysed by acetyl-CoA acyltransferase 1: PFICI_09931, PFICI_10361, PFICI_12831.
* cis-beta-D-Glucosyl-2-hydroxycinnamate <=> cis-2-Hydroxycinnamate. cis-beta-D-Glucosyl-2-hydroxycinnamate + H2O <=> cis-2-Hydroxycinnamate + D-Glucose (R04998, EC 3.2.1.21). Catalysed by beta-glucosidase: PFICI_14520; beta-glucosidase: PFICI_00082, PFICI_00752, PFICI_00779, PFICI_02681, PFICI_03070, PFICI_03341, PFICI_03389, PFICI_03859, PFICI_03909, PFICI_04990, PFICI_05308, PFICI_05977, PFICI_06367, PFICI_06434, PFICI_08199, PFICI_08867, PFICI_09134, PFICI_09155, PFICI_09245, PFICI_09762, PFICI_09798, PFICI_10182, PFICI_10536, PFICI_10980, PFICI_12677, PFICI_13098, PFICI_13861, PFICI_14249, PFICI_14292, PFICI_14326, PFICI_14492, PFICI_14512, PFICI_15207, PFICI_15295, PFICI_15300.
* trans-Cinnamate <=> Cinnamoyl-CoA. ATP + trans-Cinnamate + CoA <=> AMP + Diphosphate + Cinnamoyl-CoA (R02255, EC 6.2.1.12). Catalysed by 4-coumarate--CoA ligase: PFICI_00196, PFICI_02452, PFICI_07226, PFICI_07715, PFICI_11670, PFICI_13733.
* Very-long-chain acyl-CoA + Malonyl-CoA <=> Very-long-chain 3-oxoacyl-CoA. Very-long-chain acyl-CoA + Malonyl-CoA <=> Very-long-chain 3-oxoacyl-CoA + CO2 + CoA (R10825, EC 2.3.1.199). Catalysed by fatty acid elongase 3: PFICI_10902.
* Malonyl-CoA <=> Dodecanoyl-[acyl-carrier protein]. Malonyl-CoA + Acetyl-CoA <=> Dodecanoyl-[acyl-carrier protein] (R11671). Catalysed by 3-oxoacyl-[acyl-carrier protein] reductase: PFICI_02547, PFICI_06380, PFICI_07103, PFICI_14278, PFICI_15307; [acyl-carrier-protein] S-malonyltransferase: PFICI_06638.
* 4-Hydroxybenzoate + all-trans-Nonaprenyl diphosphate <=> 3-Nonaprenyl-4-hydroxybenzoate. all-trans-Nonaprenyl diphosphate + 4-Hydroxybenzoate <=> Diphosphate + 3-Nonaprenyl-4-hydroxybenzoate (R07273, EC 2.5.1.39). Catalysed by 4-hydroxybenzoate polyprenyltransferase: PFICI_09059, PFICI_11869.
* Dihydrodemethylsterigmatocystin <=> Dihydrosterigmatocystin. S-Adenosyl-L-methionine + Dihydrodemethylsterigmatocystin <=> S-Adenosyl-L-homocysteine + Dihydrosterigmatocystin (R10403, EC 2.1.1.109). Catalysed by demethylsterigmatocystin 6-O-methyltransferase: PFICI_09442.
* L-Aspartate <=> Oxaloacetate. L-Aspartate + 2-Oxoglutarate <=> Oxaloacetate + L-Glutamate (R00355, EC 2.6.1.1). Catalysed by aspartate aminotransferase, cytoplasmic: PFICI_11932, PFICI_11952, PFICI_12893; aspartate aminotransferase, mitochondrial: PFICI_08398.
* Oxaloacetate <=> Phosphoenolpyruvate. ATP + Oxaloacetate <=> ADP + Phosphoenolpyruvate + CO2 (R00341, EC 4.1.1.49). Catalysed by phosphoenolpyruvate carboxykinase (ATP): PFICI_14311.
* Pyruvate <=> Phosphoenolpyruvate. ATP + Pyruvate <=> ADP + Phosphoenolpyruvate (R00200, EC 2.7.1.40). Catalysed by pyruvate kinase: PFICI_15139.
* Pyruvate <=> Acetyl-CoA. Pyruvate + CoA + NAD+ <=> Acetyl-CoA + CO2 + NADH + H+ (R00209, EC 1.2.1.104). Catalysed by pyruvate dehydrogenase E1 component subunit alpha: PFICI_11781; pyruvate dehydrogenase E1 component subunit beta: PFICI_06846; dihydrolipoyl dehydrogenase: PFICI_03506; pyruvate dehydrogenase E2 component (dihydrolipoyllysine-residue acetyltransferase): PFICI_05292.
* 4-Coumarate <=> 4-Hydroxystyrene. 4-Coumarate <=> 4-Hydroxystyrene + CO2 (R02952, EC 4.1.1.102). Catalysed by flavin prenyltransferase: PFICI_01972, PFICI_11104.
* Caffeate <=> Caffeoyl-CoA. ATP + Caffeate + CoA <=> AMP + Diphosphate + Caffeoyl-CoA (R01943, EC 6.2.1.12). Catalysed by 4-coumarate--CoA ligase: PFICI_00196, PFICI_02452, PFICI_07226, PFICI_07715, PFICI_11670, PFICI_13733.
* Ferulate <=> Feruloyl-CoA. ATP + Ferulate + CoA <=> AMP + Diphosphate + Feruloyl-CoA (R02194, EC 6.2.1.12). Catalysed by 4-coumarate--CoA ligase: PFICI_00196, PFICI_02452, PFICI_07226, PFICI_07715, PFICI_11670, PFICI_13733.
* Sinapyl alcohol <=> Syringyl lignin (R03919, EC 1.11.1.21). Catalysed by catalase-peroxidase: PFICI_12497.
* Sinapate <=> Sinapoyl-CoA. ATP + Sinapate + CoA <=> AMP + Diphosphate + Sinapoyl-CoA (R02221, EC 6.2.1.12). Catalysed by 4-coumarate--CoA ligase: PFICI_00196, PFICI_02452, PFICI_07226, PFICI_07715, PFICI_11670, PFICI_13733.
* 5-Hydroxyferulic acid <=> 5-Hydroxyferuloyl-CoA. 5-Hydroxyferulic acid + CoA + ATP <=> 5-Hydroxyferuloyl-CoA + AMP + Diphosphate (R06583, EC 6.2.1.12). Catalysed by 4-coumarate--CoA ligase: PFICI_00196, PFICI_02452, PFICI_07226, PFICI_07715, PFICI_11670, PFICI_13733.
* 3,4-Dihydroxy-L-phenylalanine <=> Dopamine. 3,4-Dihydroxy-L-phenylalanine <=> Dopamine + CO2 (R02080, EC 4.1.1.28). Catalysed by aromatic-L-amino-acid/L-tryptophan decarboxylase: PFICI_12923.
* Dopamine <=> 3,4-Dihydroxyphenylacetaldehyde. Dopamine + H2O + Oxygen <=> 3,4-Dihydroxyphenylacetaldehyde + Ammonia + Hydrogen peroxide (R04300, EC 1.4.3.21, 1.4.3.4). Catalysed by monoamine oxidase: PFICI_10776; primary-amine oxidase: PFICI_01492, PFICI_01727, PFICI_02249, PFICI_03360, PFICI_04018, PFICI_04076, PFICI_05874, PFICI_07671, PFICI_11143, PFICI_14866, PFICI_15236.
* L-Tyrosine <=> 3-(4-Hydroxyphenyl)pyruvate. L-Tyrosine + H2O + Oxygen <=> 3-(4-Hydroxyphenyl)pyruvate + Ammonia + Hydrogen peroxide (R00729, EC 1.4.3.2). Catalysed by L-amino-acid oxidase: PFICI_00965, PFICI_07966.
* L-Tyrosine <=> 3,4-Dihydroxy-L-phenylalanine. L-Tyrosine + Oxygen <=> 3,4-Dihydroxy-L-phenylalanine + H2O (R00731, EC 1.14.18.1). Catalysed by tyrosinase: PFICI_00306, PFICI_00735, PFICI_00910, PFICI_01304, PFICI_01382, PFICI_01616, PFICI_01627, PFICI_01793, PFICI_02433, PFICI_02434, PFICI_02467, PFICI_02608, PFICI_03069, PFICI_03179, PFICI_03197, PFICI_03209, PFICI_03416, PFICI_03705, PFICI_03761, PFICI_03798, PFICI_04036, PFICI_04774, PFICI_05651, PFICI_05780, PFICI_06059, PFICI_06134, PFICI_06895, PFICI_07585, PFICI_08399, PFICI_09482, PFICI_09806, PFICI_09835, PFICI_10646, PFICI_10811, PFICI_11301, PFICI_11659, PFICI_11715, PFICI_12414, PFICI_12415, PFICI_12515, PFICI_12711, PFICI_13172, PFICI_14066, PFICI_14194, PFICI_14411, PFICI_14680, PFICI_14681, PFICI_14867, PFICI_14984.
* L-Tyrosine <=> 3-(4-Hydroxyphenyl)pyruvate. L-Tyrosine + 2-Oxoglutarate <=> 3-(4-Hydroxyphenyl)pyruvate + L-Glutamate (R00734, EC 2.6.1.1, 2.6.1.5, 2.6.1.57, 2.6.1.9). Catalysed by histidinol-phosphate aminotransferase: PFICI_05171; aromatic amino acid aminotransferase I / 2-aminoadipate transaminase: PFICI_00876, PFICI_05473, PFICI_07657, PFICI_08638; aspartate aminotransferase, cytoplasmic: PFICI_11932, PFICI_11952, PFICI_12893; aspartate aminotransferase, mitochondrial: PFICI_08398.
* L-Tyrosine <=> Tyramine. L-Tyrosine <=> Tyramine + CO2 (R00736, EC 4.1.1.28). Catalysed by aromatic-L-amino-acid/L-tryptophan decarboxylase: PFICI_12923.
* Tyramine <=> Dopamine. Tyramine + Oxygen + NADH + H+ <=> Dopamine + NAD+ + H2O (R02383, EC 1.14.18.1). Catalysed by tyrosinase: PFICI_00306, PFICI_00735, PFICI_00910, PFICI_01304, PFICI_01382, PFICI_01616, PFICI_01627, PFICI_01793, PFICI_02433, PFICI_02434, PFICI_02467, PFICI_02608, PFICI_03069, PFICI_03179, PFICI_03197, PFICI_03209, PFICI_03416, PFICI_03705, PFICI_03761, PFICI_03798, PFICI_04036, PFICI_04774, PFICI_05651, PFICI_05780, PFICI_06059, PFICI_06134, PFICI_06895, PFICI_07585, PFICI_08399, PFICI_09482, PFICI_09806, PFICI_09835, PFICI_10646, PFICI_10811, PFICI_11301, PFICI_11659, PFICI_11715, PFICI_12414, PFICI_12415, PFICI_12515, PFICI_12711, PFICI_13172, PFICI_14066, PFICI_14194, PFICI_14411, PFICI_14680, PFICI_14681, PFICI_14867, PFICI_14984.
* Coniferyl alcohol <=> Guaiacyl lignin (R02596, EC 1.11.1.21). Catalysed by catalase-peroxidase: PFICI_12497.
* 4-Coumaryl alcohol <=> p-Hydroxyphenyl lignin (R04007, EC 1.11.1.21). Catalysed by catalase-peroxidase: PFICI_12497.
* Geranylgeranyl diphosphate <=> all-trans-Hexaprenyl diphosphate. Geranylgeranyl diphosphate + 2 Isopentenyl diphosphate <=> all-trans-Hexaprenyl diphosphate + 2 Diphosphate (R09246, EC 2.5.1.82). Catalysed by hexaprenyl diphosphate synthase: PFICI_14449.
* Dimethylallyl diphosphate <=> tRNA containing 6-isopentenyladenosine. Dimethylallyl diphosphate + tRNA adenine <=> Diphosphate + tRNA containing 6-isopentenyladenosine (R01122, EC 2.5.1.75). Catalysed by tRNA dimethylallyltransferase: PFICI_03601.
* Menaquinone <=> Menaquinol. Menaquinone + H+ + NADH <=> Menaquinol + NAD+ (R02964, EC 1.6.5.2). Catalysed by NAD(P)H dehydrogenase (quinone): PFICI_00939.
* Phylloquinol <=> Phylloquinone. Phylloquinone + NADH + H+ <=> Phylloquinol + NAD+ (R03816, EC 1.6.5.2). Catalysed by NAD(P)H dehydrogenase (quinone): PFICI_00939.
* Roquefortine D <=> Roquefortine C (R12440, EC 1.-.-.-). Catalysed by gliotoxin/aspirochlorine/mycotoxins biosynthesis cytochrome P450 monooxygenase: PFICI_09678.
* Histidyltryptophyldiketopiperazine <=> Dehydrohistidyltryptophyldiketopiperazine (R12438, EC 1.-.-.-). Catalysed by gliotoxin/aspirochlorine/mycotoxins biosynthesis cytochrome P450 monooxygenase: PFICI_09678.
* L-Glutamate <=> 2-Oxoglutarate. 2 L-Glutamate + NAD+ <=> L-Glutamine + 2-Oxoglutarate + NADH + H+ (R00093, EC 1.4.1.14). Catalysed by glutamate synthase (NADH): PFICI_11366.
* 2-Oxoglutarate <=> (R)-2-Hydroxybutane-1,2,4-tricarboxylate. Acetyl-CoA + H2O + 2-Oxoglutarate <=> (R)-2-Hydroxybutane-1,2,4-tricarboxylate + CoA (R00271, EC 2.3.3.14). Catalysed by homocitrate synthase: PFICI_06350, PFICI_09647.
* (R)-2-Hydroxybutane-1,2,4-tricarboxylate <=> (Z)-But-1-ene-1,2,4-tricarboxylate. (R)-2-Hydroxybutane-1,2,4-tricarboxylate <=> (Z)-But-1-ene-1,2,4-tricarboxylate + H2O (R03444, EC 4.2.1.-). Catalysed by homoaconitase: PFICI_06566.
* 2-Oxoglutarate <=> Succinyl-CoA. 2-Oxoglutarate + CoA + NAD+ <=> Succinyl-CoA + CO2 + NADH + H+ (R08549, EC 1.2.1.105). Catalysed by 2-oxoglutarate dehydrogenase E1 component: PFICI_07322; dihydrolipoyl dehydrogenase: PFICI_03506; 2-oxoglutarate dehydrogenase E2 component (dihydrolipoamide succinyltransferase): PFICI_03490.
* L-Glutamate <=> L-Glutamyl 5-phosphate. ATP + L-Glutamate <=> ADP + L-Glutamyl 5-phosphate (R00239, EC 2.7.2.11). Catalysed by glutamate 5-kinase: PFICI_07502.
* L-Glutamate <=> N-Acetyl-L-glutamate. Acetyl-CoA + L-Glutamate <=> CoA + N-Acetyl-L-glutamate (R00259, EC 2.3.1.1). Catalysed by amino-acid N-acetyltransferase: PFICI_04513; glutamate N-acetyltransferase / amino-acid N-acetyltransferase: PFICI_09632.
* Uroporphyrinogen I <=> Coproporphyrinogen I. Uroporphyrinogen I <=> Coproporphyrinogen I + 4 CO2 (R04972, EC 4.1.1.37). Catalysed by uroporphyrinogen decarboxylase: PFICI_01873.
* Coproporphyrinogen III <=> Coproporphyrin III. Coproporphyrinogen III + 3 Oxygen <=> Coproporphyrin III + 3 Hydrogen peroxide (R04178, EC 1.3.3.15). Catalysed by protoporphyrinogen/coproporphyrinogen III oxidase: PFICI_00039, PFICI_14422.
* Heme <=> Heme O. Heme + H2O + trans,trans-Farnesyl diphosphate <=> Heme O + Diphosphate (R07411, EC 2.5.1.141). Catalysed by heme o synthase: PFICI_15066.
* Heme O <=> Heme A. Heme O + H2O + 2 Acceptor <=> Heme A + 2 Reduced acceptor (R07412, EC 1.17.99.9). Catalysed by heme a synthase: PFICI_10421.
* 3-Phospho-D-glycerate <=> 3-Phospho-D-glyceroyl phosphate. ATP + 3-Phospho-D-glycerate <=> ADP + 3-Phospho-D-glyceroyl phosphate (R01512, EC 2.7.2.3). Catalysed by phosphoglycerate kinase: PFICI_15339.
* 3-Phospho-D-glycerate <=> 3-Phosphonooxypyruvate. 3-Phospho-D-glycerate + NAD+ <=> 3-Phosphonooxypyruvate + NADH + H+ (R01513, EC 1.1.1.95). Catalysed by D-3-phosphoglycerate dehydrogenase / 2-oxoglutarate reductase: PFICI_00968, PFICI_12099, PFICI_13974.
* L-Serine <=> Pyruvate. L-Serine <=> Pyruvate + Ammonia (R00220, EC 4.3.1.17, 4.3.1.19). Catalysed by threonine dehydratase: PFICI_07198, PFICI_13212; L-serine/L-threonine ammonia-lyase: PFICI_12077.
* L-Serine <=> O-Phospho-L-serine. O-Phospho-L-serine + H2O <=> L-Serine + Orthophosphate (R00582, EC 3.1.3.3). Catalysed by phosphoserine phosphatase: PFICI_02927.
* O-Phospho-L-serine <=> 3-Phosphonooxypyruvate. O-Phospho-L-serine + 2-Oxoglutarate <=> 3-Phosphonooxypyruvate + L-Glutamate (R04173, EC 2.6.1.52). Catalysed by phosphoserine aminotransferase: PFICI_11025.
* L-Serine <=> L-Cysteine. L-Serine + Hydrogen sulfide <=> L-Cysteine + H2O (R00891, EC 4.2.1.22). Catalysed by cystathionine beta-synthase: PFICI_07964.
* L-Serine <=> L-Cystathionine. L-Serine + L-Homocysteine <=> L-Cystathionine + H2O (R01290, EC 4.2.1.22). Catalysed by cystathionine beta-synthase: PFICI_07964.
* L-Cystathionine <=> L-Cysteine. L-Cystathionine + H2O <=> L-Cysteine + Ammonia + 2-Oxobutanoate (R01001, EC 4.4.1.1). Catalysed by cystathionine gamma-lyase: PFICI_01172.
* L-Cystathionine <=> L-Homocysteine. L-Cystathionine + H2O <=> L-Homocysteine + Ammonia + Pyruvate (R01286, EC 4.4.1.13). Catalysed by cysteine-S-conjugate beta-lyase: PFICI_05181.
* 2-Oxo-5-methylthiopentanoic acid <=> Homomethionine. 2-Oxo-5-methylthiopentanoic acid + L-Amino acid <=> Homomethionine + 2-Oxo acid (R08622, EC 2.6.1.-). Catalysed by branched-chain amino acid aminotransferase: PFICI_01041, PFICI_01609, PFICI_02558, PFICI_10311, PFICI_13356.
* L-Homocysteine <=> L-Methionine. 5-Methyltetrahydropteroyltri-L-glutamate + L-Homocysteine <=> Tetrahydropteroyltri-L-glutamate + L-Methionine (R04405, EC 2.1.1.14). Catalysed by 5-methyltetrahydropteroyltriglutamate--homocysteine methyltransferase: PFICI_08552.
* L-Homocysteine <=> L-Methionine. S-Methyl-L-methionine + L-Homocysteine <=> 2 L-Methionine (R11063, EC 2.1.1.10). Catalysed by homocysteine S-methyltransferase: PFICI_04197.
* 2-Phospho-D-glycerate <=> Phosphoenolpyruvate. 2-Phospho-D-glycerate <=> Phosphoenolpyruvate + H2O (R00658, EC 4.2.1.11). Catalysed by enolase 1/2/3: PFICI_01566.
* 2-Phospho-D-glycerate <=> 3-Phospho-D-glycerate (R01518, EC 5.4.2.12). Catalysed by 2,3-bisphosphoglycerate-independent phosphoglycerate mutase: PFICI_05538.
* Ammonia <=> L-Glutamine. L-Glutamine + H2O <=> L-Glutamate + Ammonia (R00256, EC 6.3.5.5). Catalysed by carbamoyl-phosphate synthase large subunit: PFICI_00551; carbamoyl-phosphate synthase small subunit: PFICI_05206; carbamoyl-phosphate synthase / aspartate carbamoyltransferase: PFICI_05144.
* L-Proline <=> (S)-1-Pyrroline-5-carboxylate. L-Proline + NAD+ <=> (S)-1-Pyrroline-5-carboxylate + NADH + H+ (R01248, EC 1.5.1.2). Catalysed by pyrroline-5-carboxylate reductase: PFICI_06356, PFICI_09738, PFICI_10024, PFICI_12647.
* L-Proline <=> (S)-1-Pyrroline-5-carboxylate. L-Proline + NADP+ <=> (S)-1-Pyrroline-5-carboxylate + NADPH + H+ (R01251, EC 1.5.1.2). Catalysed by pyrroline-5-carboxylate reductase: PFICI_06356, PFICI_09738, PFICI_10024, PFICI_12647.
* L-Proline <=> (S)-1-Pyrroline-5-carboxylate. L-Proline + Quinone <=> (S)-1-Pyrroline-5-carboxylate + Hydroquinone (R01253, EC 1.5.5.2). Catalysed by proline dehydrogenase: PFICI_11951.
* ATP + Glycerol <=> ADP + sn-Glycerol 3-phosphate (R00847, EC 2.7.1.30). Catalysed by glycerol kinase: PFICI_14188.
* Links sn-Glycerol 3-phosphate and Glycerol. sn-Glycerol 3-phosphate + H2O <=> Glycerol + Orthophosphate (R00841, EC 3.1.3.21). Catalysed by glycerol-1-phosphatase: PFICI_01476.
* ATP + Glycerone <=> ADP + Glycerone phosphate (R01011, EC 2.7.1.29). Catalysed by triose/dihydroxyacetone kinase / FAD-AMP lyase (cyclizing): PFICI_02687, PFICI_02699, PFICI_05817, PFICI_07807, PFICI_08547.
* ADP <=> ATP. ATP + H2O <=> ADP + Orthophosphate (R00086, EC 3.6.1.5). Catalysed by Golgi apyrase: PFICI_05697.
* Links 1-Acylglycerol and Glycerol. 1-Acylglycerol + H2O <=> Glycerol + Fatty acid (R01351, EC 3.1.1.23). Catalysed by acylglycerol lipase: PFICI_11106; acylglycerol lipase: PFICI_07752.
* Links D-Glyceraldehyde and D-Glycerate. D-Glyceraldehyde + NAD+ + H2O <=> D-Glycerate + NADH + H+ (R01752, EC 1.2.1.3). Catalysed by aldehyde dehydrogenase (NAD+): PFICI_01008, PFICI_01711, PFICI_01726, PFICI_02200, PFICI_02278, PFICI_03403, PFICI_04020, PFICI_05301, PFICI_12735, PFICI_13731, PFICI_15174.
* Links Glycerol and Glycerone. Glycerol + NADP+ <=> Glycerone + NADPH + H+ (R01039, EC 1.1.1.156). Catalysed by glycerol 2-dehydrogenase (NADP+): PFICI_11309, PFICI_15349.
* Links Triacylglycerol and 1,2-Diacyl-sn-glycerol. Triacylglycerol + H2O <=> 1,2-Diacyl-sn-glycerol + Fatty acid (R02250, EC 3.1.1.3). Catalysed by triacylglycerol lipase: PFICI_13117; TAG lipase / steryl ester hydrolase / phospholipase A2 / LPA acyltransferase: PFICI_15151; TAG lipase / lysophosphatidylethanolamine acyltransferase: PFICI_00976; lipase ATG15: PFICI_11907.
* 1,2-Diacyl-sn-glycerol <=> Phosphatidate. Phosphatidate + H2O <=> 1,2-Diacyl-sn-glycerol + Orthophosphate (R02239, EC 3.1.3.4). Catalysed by phosphatidate phosphatase LPIN: PFICI_06935; diacylglycerol diphosphate phosphatase / phosphatidate phosphatase: PFICI_14270.
* CDP-diacylglycerol <=> Phosphatidylserine. CDP-diacylglycerol + L-Serine <=> CMP + Phosphatidylserine (R01800, EC 2.7.8.8). Catalysed by CDP-diacylglycerol---serine O-phosphatidyltransferase: PFICI_03532.
* Phosphatidylserine <=> Phosphatidylethanolamine. Phosphatidylserine <=> Phosphatidylethanolamine + CO2 (R02055, EC 4.1.1.65). Catalysed by phosphatidylserine decarboxylase: PFICI_02969, PFICI_06456, PFICI_07829, PFICI_10730.
* Phosphatidylethanolamine <=> Phosphatidate. Phosphatidylethanolamine + H2O <=> Ethanolamine + Phosphatidate (R02051, EC 3.1.4.4). Catalysed by phospholipase D1/2: PFICI_04837, PFICI_06330, PFICI_14574.
* Phosphatidate <=> CDP-diacylglycerol. CTP + Phosphatidate <=> Diphosphate + CDP-diacylglycerol (R01799, EC 2.7.7.41). Catalysed by phosphatidate cytidylyltransferase: PFICI_12902.
* Phosphatidylcholine <=> Phosphatidate. Phosphatidylcholine + H2O <=> Phosphatidate + Choline (R01310, EC 3.1.4.4). Catalysed by phospholipase D1/2: PFICI_04837, PFICI_06330, PFICI_14574.
* Phosphatidate <=> 1-Acyl-sn-glycerol 3-phosphate. Phosphatidate + CoA <=> 1-Acyl-sn-glycerol 3-phosphate + Acyl-CoA (R02241, EC 2.3.1.51). Catalysed by lysophosphatidate acyltransferase: PFICI_07511; lysophospholipid acyltransferase: PFICI_12626; TAG lipase / steryl ester hydrolase / phospholipase A2 / LPA acyltransferase: PFICI_15151; 1-acylglycerol-3-phosphate O-acyltransferase: PFICI_10787.
* Links 1,2-Diacyl-sn-glycerol and Triacylglycerol. Phospholipid + 1,2-Diacyl-sn-glycerol <=> Lysophospholipid + Triacylglycerol (R05333, EC 2.3.1.158). Catalysed by phospholipid:diacylglycerol acyltransferase: PFICI_03524.
* Links Triacylglycerol and 1,2-Diacyl-sn-glycerol. Triacylglycerol + CoA <=> 1,2-Diacyl-sn-glycerol + Acyl-CoA (R02251, EC 2.3.1.20). Catalysed by diacylglycerol O-acyltransferase 1: PFICI_11496.
* 1,2-Diacyl-sn-glycerol <=> Phosphatidate. CTP + 1,2-Diacyl-sn-glycerol <=> CDP + Phosphatidate (R09944, EC 2.7.1.174). Catalysed by diacylglycerol kinase (CTP): PFICI_09234.
* Phosphatidylcholine <=> (9Z,12Z,15Z)-Octadecatrienoic acid. Phosphatidylcholine + H2O <=> 1-Acyl-sn-glycero-3-phosphocholine + (9Z,12Z,15Z)-Octadecatrienoic acid (R07859, EC 3.1.1.4). Catalysed by TAG lipase / steryl ester hydrolase / phospholipase A2 / LPA acyltransferase: PFICI_15151; cytosolic phospholipase A2: PFICI_04969.
* Phosphatidylethanolamine <=> Phosphatidyl-N-methylethanolamine. S-Adenosyl-L-methionine + Phosphatidylethanolamine <=> S-Adenosyl-L-homocysteine + Phosphatidyl-N-methylethanolamine (R02056, EC 2.1.1.17). Catalysed by phosphatidylethanolamine/phosphatidyl-N-methylethanolamine N-methyltransferase: PFICI_14191; phosphatidylethanolamine N-methyltransferase: PFICI_04468.
* Phosphatidyl-N-methylethanolamine <=> Phosphatidyl-N-dimethylethanolamine. S-Adenosyl-L-methionine + Phosphatidyl-N-methylethanolamine <=> S-Adenosyl-L-homocysteine + Phosphatidyl-N-dimethylethanolamine (R03424, EC 2.1.1.71). Catalysed by phosphatidylethanolamine/phosphatidyl-N-methylethanolamine N-methyltransferase: PFICI_14191.
* Phosphatidyl-N-dimethylethanolamine <=> Phosphatidylcholine. S-Adenosyl-L-methionine + Phosphatidyl-N-dimethylethanolamine <=> S-Adenosyl-L-homocysteine + Phosphatidylcholine (R01320, EC 2.1.1.71). Catalysed by phosphatidylethanolamine/phosphatidyl-N-methylethanolamine N-methyltransferase: PFICI_14191.
* Phosphatidylethanolamine <=> 1,2-Diacyl-sn-glycerol. CDP-ethanolamine + 1,2-Diacyl-sn-glycerol <=> CMP + Phosphatidylethanolamine (R02057, EC 2.7.8.1). Catalysed by ethanolaminephosphotransferase: PFICI_02885, PFICI_06978.
* ADP <=> ATP. ATP + NDP <=> ADP + Nucleoside triphosphate (R00331, EC 2.7.4.6). Catalysed by nucleoside-diphosphate kinase: PFICI_09622.
* L-Ornithine <=> L-Glutamate 5-semialdehyde. L-Ornithine + 2-Oxoglutarate <=> L-Glutamate 5-semialdehyde + L-Glutamate (R00667, EC 2.6.1.13). Catalysed by ornithine--oxo-acid transaminase: PFICI_11796.
